One subsystem of bin1 (pavan-kumar-s/community_modelling), a genome-scale metabolic model of an organism or community that the file does not name: 3 reactions and 4 genes.

reaction | equation | compartment | EC | gene rule | PMID
polyphosphate kinase | PPi + ATP <-> ADP + Triphosphate | cytosol | 2.7.4.1 | NODE_17_65434_67395 | -
Guanosine 3'-diphosphate 5'-triphosphate 5'-phosphohydrolase | H2O + Guanosine 5'-triphosphate,3'-diphosphate -> Phosphate + H+ + Guanosine 3',5'-bis(diphosphate) | cytosol | 3.6.1.40 | NODE_17_67510_68760 or NODE_2_169590_168832 or NODE_32_19753_18290 | -
polyphosphate kinase | Phosphate + ATP -> PPi + ADP | cytosol | 2.7.4.1 | NODE_17_65434_67395 | -

Subsystem: polyphosphate metabolism